Phospholipid Biosynthesis CL(14:0/16:1(9Z)/14:0/18:1(9Z)) (SMP0604814)

Organism: Escherichia coli DH1
Category: Metabolite Pathway / Metabolic

Summary
Phospholipids are membrane components in E. coli. The major phospholipids of E. coli are phosphatidylethanolamine, phosphatidylglycerol, and cardiolipin. All phospholipids contain sn-glycerol-3-phosphate esterified with fatty acids at the sn-1 and sn-2 positions. The reaction starts from a glycerone phosphate (dihydroxyacetone phosphate) produced in glycolysis. The glycerone phosphate is transformed into an sn-glycerol 3-phosphate (glycerol 3 phosphate) by NADPH-driven glycerol-3-phosphate dehydrogenase. sn-Glycerol 3-phosphate is transformed to a 1-acyl-sn-glycerol 3-phosphate (lysophosphatidic acid). This can be achieved by an sn-glycerol-3-phosphate acyltransferase that interacts either with a long-chain acyl-CoA or with an acyl-[acp]. The 1-acyl-sn-glycerol 3-phosphate is transformed into a 1,2-diacyl-sn-glycerol 3-phosphate (phosphatidic acid) through a 1-acylglycerol-3-phosphate O-acyltransferase. This compound is then converted into a CPD-diacylglycerol through a CTP phosphatidate cytididyltransferase. CPD-diacylglycerol can be transformed either into an L-1-phosphatidylserine or an L-1-phosphatidylglycerol-phosphate through a phosphatidylserine synthase or a phosphatidylglycerophosphate synthase, respectively. The L-1-phosphatidylserine transforms into L-1-phosphatidylethanolamine through a phosphatidylserine decarboxylase. On the other hand, L-1-phosphatidylglycerol-phosphate gets transformed into an L-1-phosphatidyl-glycerol through a phosphatidylglycerophosphatase. These 2 products combine to produce a cardiolipin and an ethanolamine. The L-1 phosphatidyl-glycerol can also interact with cardiolipin synthase resulting in a glycerol and a cardiolipin.

References
PMID 8041620, PMID 9278503, PMID 16738553, PMID 10074094, PMID 6251087, PMID 6997313, PMID 1557036, PMID 2995358, PMID 2002065, PMID 9205837, PMID 3042771, PMID 7610040, PMID 3003065, PMID 8195097, PMID 9097040, PMID 2846511, PMID 8940025